1655.52 (emmamglass/Bacterial_Pathogens_GENRE_Database): Aminobenzoate degradation
Organism: Actinomyces naeslundii
5 reactions and 6 genes.
The model file names no subsystems; reactions are grouped by the subsystem or pathway that their identifiers have in BiGG, VMH, KEGG or MetaCyc, so a group may be only a fragment of its pathway.
Identifiers like vei:Veis_0353 are KEGG genes, often of other species, which seem to stand in for this genome's matching genes.

1. Acylamide aminohydrolase (rxn03869_c), EC 3.5.1.4
   Benzamide + H2O -> Benzoate + NH3  (cytosol)
   Genes: vei:Veis_0353 or lagg:B0E33_10030

2. vanillin:NAD oxidoreductase (rxn03969_c), EC 1.2.1.67
   Vanillin + H2O + NAD <-> Vanillate + NADH + 2 H+  (cytosol)
   Genes: pstg:E8M01_18255 or phr:C6569_00880

3. nitrosobenzene:NADP+ oxidoreductase (rxn31962_c), EC 1.7.1.-
   Nitrobenzol + NADPH + H+ <-> Nitrosobenzene + H2O + NADP  (cytosol)
   Genes: ag:AAK26512

4. hydroxylaminobenzene:NADP+ oxidoreductase (rxn32220_c), EC 1.7.1.-
   NADPH + H+ + Nitrosobenzene <-> N-Hydroxyarylamine + NADP  (cytosol)
   Genes: ag:AAK26512

5. Benzoyl phosphate phosphohydrolase (rxn01034_c), EC 3.6.1.7
   Benzoyl phosphate + H2O -> Phosphate + H+ + Benzoate  (cytosol)
   Genes: ane:AN27039_0105